Pathway: Galactose metabolism - Synechocystis sp. PCC 6803 GT-I
KEGG pathway syt00052
Organism: Synechocystis sp. PCC 6803 GT-I (Prokaryotes > Bacteria > Cyanobacteriota > Synechocystis)
The steps and any description are KEGG's general ones. This genome's genes are matched to them by orthology.
Class: Metabolism > Carbohydrate metabolism

[Reactions]
* UDP-alpha-D-galactose <=> UDP-glucose. UDP-glucose <=> UDP-alpha-D-galactose (R00291, EC 5.1.3.2). Catalysed by UDP-glucose 4-epimerase: galE (SYNGTI_0343), galE (SYNGTI_1375).
* D-Tagatose 6-phosphate <=> D-Tagatose 1,6-bisphosphate. D-Tagatose 6-phosphate + ATP <=> D-Tagatose 1,6-bisphosphate + ADP (R03236, EC 2.7.1.11). Catalysed by ATP-dependent phosphofructokinase / diphosphate-dependent phosphofructokinase: pfkA (SYNGTI_0269), pfkA (SYNGTI_2806).
* alpha-D-Glucose <=> alpha-D-Glucose 6-phosphate. ATP + alpha-D-Glucose <=> ADP + alpha-D-Glucose 6-phosphate (R01786, EC 2.7.1.2). Catalysed by glucokinase: glk (SYNGTI_2648); glucokinase: xylR (SYNGTI_2067).
* D-Glucose 1-phosphate <=> alpha-D-Glucose 6-phosphate (R00959, EC 5.4.2.2). Catalysed by phosphoglucomutase: pgm (SYNGTI_3052).
